Path2Models BMID000000142714: Propanoate metabolism
Organism: Chlamydia trachomatis L1/440/LN
3 reactions and 6 genes.
The model assigns no subsystems; reactions are grouped by the KEGG pathway of their KEGG reaction, so a group may be only a fragment of its pathway. Arrows are two-way because the pipeline did not curate directions.

- H(+) + malonyl-CoA(5-) + ADP + phosphate ⇌ acetyl-CoA(4-) + ATP + bicarbonate in the intracellular. Acetyl-CoA:carbon-dioxide ligase (ADP-forming) (EC 6.4.1.2), encoded by L1440_00125 or L1440_00126 or L1440_00272 or L1440_00300.
- ADP + phosphate + succinyl-CoA(5-) ⇌ CoA + succinate(2-) + ATP in the intracellular. Succinate:CoA ligase (ADP-forming) (EC 6.2.1.4, 6.2.1.5), encoded by L1440_00877 or L1440_00878.
- H(+) + CoA + succinate(2-) + GTP ⇌ GDP(2-) + phosphate + succinyl-CoA(5-) in the intracellular. Succinate:CoA ligase (GDP-forming) (EC 6.2.1.4), encoded by L1440_00877 or L1440_00878.